One subsystem of Lactobacillus plantarum FMNP01 (Tjmoutinho/Lactobacillus), a genome-scale metabolic model of Lactiplantibacillus plantarum: 8 reactions and 9 genes.
The model file names no subsystems; reactions are grouped by the subsystem or pathway that their identifiers have in BiGG, VMH, KEGG or MetaCyc, so a group may be only a fragment of its pathway.

reaction | equation | compartment | EC | gene rule | PMID
Nicotinamide amidohydrolase | H2O + Nicotinamide -> NH3 + Niacin | cytosol | 3.5.1.19, 3.5.1.4 | 1590__SBML_DOTJSBML_DOT__peg_._1147 | -
Nicotinate D-ribonucleotide:diphosphate phosphoribosyltransferase | PPi + Nicotinate ribonucleotide <-> PRPP + Niacin | cytosol | 2.4.2.11 | 1590__SBML_DOTJSBML_DOT__peg_._1018 or 1590__SBML_DOTJSBML_DOT__peg_._2870 | -
Nicotinate-nucleotide:pyrophosphate phosphoribosyltransferase (carboxylating) | H+ + PRPP + Quinolinate -> CO2 + PPi + Nicotinate ribonucleotide | cytosol | 2.4.2.19 | 1590__SBML_DOTJSBML_DOT__peg_._2411 | -
ATP:nicotinamide-nucleotide adenylyltransferase | ATP + Nicotinate ribonucleotide <-> PPi + Deamido-NAD | cytosol | 2.7.7.1, 2.7.7.18 | 1590__SBML_DOTJSBML_DOT__peg_._2101 or 1590__SBML_DOTJSBML_DOT__peg_._2101 | -
deamido-NAD+:ammonia ligase (AMP-forming) | ATP + NH3 + Deamido-NAD -> NAD + PPi + AMP + 2 H+ | cytosol | 6.3.1.5, 6.3.5.1 | 1590__SBML_DOTJSBML_DOT__peg_._2869 | -
ATP:N-ribosylnicotinamide 5'-phosphotransferase | ATP + N-Ribosylnicotinamide <-> ADP + H+ + Nicotinamide ribonucleotide | cytosol | 2.7.1.22 | 1590__SBML_DOTJSBML_DOT__peg_._1687 or 1590__SBML_DOTJSBML_DOT__peg_._2667 | -
ATP:nicotinamide-nucleotide adenylyltransferase | ATP + Nicotinamide ribonucleotide <-> NAD + PPi | cytosol | 2.7.7.1, 2.7.7.18 | 1590__SBML_DOTJSBML_DOT__peg_._2101 | -
ATP:NAD+ 2'-phosphotransferase | ATP + NAD <-> NADP + ADP + H+ | cytosol | 2.7.1.23 | 1590__SBML_DOTJSBML_DOT__peg_._1471 | -

Subsystem: Nicotinate and nicotinamide metabolism